Riboflavin metabolism in an organism or community that the file does not name
Subsystem of MycoTube_base (Unsaif/metabolic_modelling_advancements), a genome-scale metabolic model of an organism or community that the file does not name. It holds 3 reactions and 4 genes.
The model file names no subsystems; reactions are grouped by the subsystem or pathway that their identifiers have in BiGG, VMH, KEGG or MetaCyc, so a group may be only a fragment of its pathway.

- FMN + H2O => Phosphate + Riboflavin in the cytosol. ACP1 FMN (EC 3.1.3.2), encoded by NP_217827.1.
- GTP + 3 H2O => Formate + 2 H+ + Diphosphate + 2 5 Diamino 6 hydroxy 4 5 phosphoribosylamino pyrimidine in the cytosol. GTP cyclohydrolase II, encoded by NP_215931.1 or YP_177851.1.
- H+ + H2O + 2 5 Diamino 6 hydroxy 4 5 phosphoribosylamino pyrimidine => 5-Amino-6-(5'-phosphoribosylamino)uracil + Ammonium in the cytosol. Diaminohydroxyphosphoribosylaminopyrimidine deaminase, encoded by NP_215925.1.